# 2-Oxocarboxylic acid metabolism - Aminobacterium sp. MB27-C1
KEGG pathway amiz01210
Organism: Aminobacterium sp. MB27-C1 (Prokaryotes > Bacteria > Synergistota > Aminobacterium)
Projected from a reference pathway through KEGG orthologs, so not all of it need apply to this organism.
Class: Pathway map

2-Oxocarboxylic acids, also called 2-oxo acids and alpha-keto acids, are the most elementary set of metabolites that includes pyruvate (2-oxopropanoate), 2-oxobutanoate, oxaloacetate (2-oxosuccinate) and 2-oxoglutarate. This diagram illustrates the architecture of chain extension and modification reaction modules for 2-oxocarboxylic acids. The chain extension module RM001 is a tricarboxylic pathway where acetyl-CoA derived carbon is used to extend the chain length by one. The chain modification modules RM002 (including RM032) and RM033, together with a reductive amination step (RC00006 or RC00036), generate basic and branched-chain amino acids, respectively. The modification module RM030 is used in the biosynthesis of glucosinolates, a class of plant secondary metabolites, for conversion to oxime followed by addition of thio-glucose moiety. Furthermore, the chain extension from 2-oxoadipate to 2-oxosuberate is followed by coenzyme B biosynthesis in methonogenic archaea.

Leucine biosynthesis, 2-oxoisovalerate => 2-oxoisocaproate (module M00432, complete in this genome):
(1) 3-Methyl-2-oxobutanoic acid + Acetyl-CoA => alpha-Isopropylmalate. alpha-Isopropylmalate + CoA <=> Acetyl-CoA + 3-Methyl-2-oxobutanoic acid + H2O (R01213, EC 2.3.3.13). Catalysed by 2-isopropylmalate synthase: RBH88_10375.
(2) alpha-Isopropylmalate => (2R,3S)-3-Isopropylmalate. alpha-Isopropylmalate <=> 2-Isopropylmaleate + H2O (R03968, EC 4.2.1.33). Catalysed by 3-isopropylmalate/(R)-2-methylmalate dehydratase large subunit: RBH88_00805, RBH88_10380; 3-isopropylmalate/(R)-2-methylmalate dehydratase small subunit: RBH88_10385. Then: (2R,3S)-3-Isopropylmalate <=> 2-Isopropylmaleate + H2O (R04001, EC 4.2.1.33). Catalysed by 3-isopropylmalate/(R)-2-methylmalate dehydratase large subunit: RBH88_00805, RBH88_10380; 3-isopropylmalate/(R)-2-methylmalate dehydratase small subunit: RBH88_10385.
(3) (2R,3S)-3-Isopropylmalate => 4-Methyl-2-oxopentanoate. (2R,3S)-3-Isopropylmalate + NAD+ <=> (2S)-2-Isopropyl-3-oxosuccinate + NADH + H+ (R04426, EC 1.1.1.85). Catalysed by 3-isopropylmalate dehydrogenase: RBH88_10390. Then: 4-Methyl-2-oxopentanoate + CO2 <=> (2S)-2-Isopropyl-3-oxosuccinate (R01652). Non-enzymatic.

Pyruvate oxidation, pyruvate => acetyl-CoA (module M00307, complete in this genome):
(1) Pyruvate + Thiamin diphosphate => 2-(alpha-Hydroxyethyl)thiamine diphosphate. Reaction R00014. No gene is listed for this step.
(2) 2-(alpha-Hydroxyethyl)thiamine diphosphate + Enzyme N6-(lipoyl)lysine => [Dihydrolipoyllysine-residue acetyltransferase] S-acetyldihydrolipoyllysine + Thiamin diphosphate. Reaction R03270. No gene is listed for this step.
(3) [Dihydrolipoyllysine-residue acetyltransferase] S-acetyldihydrolipoyllysine => Acetyl-CoA + Enzyme N6-(dihydrolipoyl)lysine. Acetyl-CoA + Enzyme N6-(dihydrolipoyl)lysine <=> CoA + [Dihydrolipoyllysine-residue acetyltransferase] S-acetyldihydrolipoyllysine (R02569, EC 2.3.1.12). Catalysed by pyruvate dehydrogenase E2 component (dihydrolipoyllysine-residue acetyltransferase): RBH88_01675.
- Alternative to steps 1-3: Pyruvate => Acetyl-CoA. Pyruvate + CoA + NAD+ <=> Acetyl-CoA + CO2 + NADH + H+ (R00209, EC 1.2.1.104). Catalysed by dihydrolipoyl dehydrogenase: lpdA (RBH88_01680), RBH88_01685; pyruvate dehydrogenase E2 component (dihydrolipoyllysine-residue acetyltransferase): RBH88_01675. Alternatively: 2 Reduced ferredoxin + Acetyl-CoA + CO2 + 2 H+ <=> 2 Oxidized ferredoxin + Pyruvate + CoA (R01196, EC 1.2.7.1, 1.2.7.11). Catalysed by pyruvate ferredoxin oxidoreductase alpha subunit: porA (RBH88_08210); pyruvate ferredoxin oxidoreductase beta subunit: RBH88_08205; pyruvate ferredoxin oxidoreductase delta subunit: RBH88_08215; pyruvate ferredoxin oxidoreductase gamma subunit: RBH88_08220; 2-oxoglutarate/2-oxoacid ferredoxin oxidoreductase subunit alpha: RBH88_02600, vorB (RBH88_05060), RBH88_06170, RBH88_07870; 2-oxoglutarate/2-oxoacid ferredoxin oxidoreductase subunit beta: RBH88_02605, RBH88_05065, RBH88_06165, RBH88_07865; pyruvate-ferredoxin/flavodoxin oxidoreductase: nifJ (RBH88_04750). Alternatively: Pyruvate + CoA + Oxidized flavodoxin <=> Acetyl-CoA + CO2 + Reduced flavodoxin (R10866, EC 1.2.8.1). Catalysed by pyruvate-ferredoxin/flavodoxin oxidoreductase: nifJ.
(4) Enzyme N6-(dihydrolipoyl)lysine => Enzyme N6-(lipoyl)lysine. Enzyme N6-(dihydrolipoyl)lysine + NAD+ <=> Enzyme N6-(lipoyl)lysine + NADH + H+ (R07618, EC 1.8.1.4). Catalysed by dihydrolipoyl dehydrogenase: lpdA, RBH88_01685.

Isoleucine biosynthesis, pyruvate => 2-oxobutanoate (module M00535, partly present):
(1) Pyruvate => (R)-2-Methylmalate. Reaction R07399. No gene is listed for this step.
(2) (R)-2-Methylmalate => 2-Methylmaleate. (R)-2-Methylmalate <=> 2-Methylmaleate + H2O (R03896, EC 4.2.1.35). Catalysed by 3-isopropylmalate/(R)-2-methylmalate dehydratase large subunit: RBH88_00805, RBH88_10380; 3-isopropylmalate/(R)-2-methylmalate dehydratase small subunit: RBH88_10385.
(3) 2-Methylmaleate => D-erythro-3-Methylmalate. 2-Methylmaleate + H2O <=> D-erythro-3-Methylmalate (R03898, EC 4.2.1.35). Catalysed by 3-isopropylmalate/(R)-2-methylmalate dehydratase large subunit: RBH88_00805, RBH88_10380; 3-isopropylmalate/(R)-2-methylmalate dehydratase small subunit: RBH88_10385.
(4) D-erythro-3-Methylmalate => 2-Oxobutanoate. 2-Oxobutanoate + CO2 + NADH + H+ <=> D-erythro-3-Methylmalate + NAD+ (R00994, EC 1.1.1.85). Catalysed by 3-isopropylmalate dehydrogenase: RBH88_10390.

Further reactions:
- (R)-2-Hydroxybutane-1,2,4-tricarboxylate => (Z)-But-1-ene-1,2,4-tricarboxylate. (R)-2-Hydroxybutane-1,2,4-tricarboxylate <=> (Z)-But-1-ene-1,2,4-tricarboxylate + H2O (R03444, EC 4.2.1.114). Catalysed by methanogen homoaconitase small subunit: RBH88_00810.
- (Z)-But-1-ene-1,2,4-tricarboxylate => Homoisocitrate. Homoisocitrate <=> (Z)-But-1-ene-1,2,4-tricarboxylate + H2O (R04371, EC 4.2.1.114). Catalysed by methanogen homoaconitase small subunit: RBH88_00810.
- (R)-2-Hydroxybutane-1,2,4-tricarboxylate <=> Homoisocitrate (R09720, EC 4.2.1.114). Catalysed by methanogen homoaconitase small subunit: RBH88_00810.
- (R)-(Homo)2-citrate => cis-(Homo)2-aconitate. (R)-(Homo)2-citrate <=> cis-(Homo)2-aconitate + H2O (R10392, EC 4.2.1.114). Catalysed by methanogen homoaconitase small subunit: RBH88_00810.
- cis-(Homo)2-aconitate => (-)-threo-Iso(homo)2-citrate. cis-(Homo)2-aconitate + H2O <=> (-)-threo-Iso(homo)2-citrate (R10393, EC 4.2.1.114). Catalysed by methanogen homoaconitase small subunit: RBH88_00810.
- (R)-(Homo)2-citrate <=> (-)-threo-Iso(homo)2-citrate (R10391, EC 4.2.1.114). Catalysed by methanogen homoaconitase small subunit: RBH88_00810.
- (R)-(Homo)3-citrate => cis-(Homo)3-aconitate. (R)-(Homo)3-citrate <=> cis-(Homo)3-aconitate + H2O (R10395, EC 4.2.1.114). Catalysed by methanogen homoaconitase small subunit: RBH88_00810.
- cis-(Homo)3-aconitate => (-)-threo-Iso(homo)3-citrate. cis-(Homo)3-aconitate + H2O <=> (-)-threo-Iso(homo)3-citrate (R10396, EC 4.2.1.114). Catalysed by methanogen homoaconitase small subunit: RBH88_00810.
- (R)-(Homo)3-citrate <=> (-)-threo-Iso(homo)3-citrate (R10394, EC 4.2.1.114). Catalysed by methanogen homoaconitase small subunit: RBH88_00810.
- (R)-2,3-Dihydroxy-3-methylbutanoate => 3-Methyl-2-oxobutanoic acid. (R)-2,3-Dihydroxy-3-methylbutanoate <=> 3-Methyl-2-oxobutanoic acid + H2O (R04441, EC 4.2.1.9). Catalysed by dihydroxy-acid dehydratase: ilvD (RBH88_01160), ilvD (RBH88_11230).
- 3-Methyl-2-oxobutanoic acid <=> L-Valine. L-Valine + 2-Oxoglutarate <=> 3-Methyl-2-oxobutanoic acid + L-Glutamate (R01214, EC 2.6.1.42). Catalysed by branched-chain amino acid aminotransferase: RBH88_11480.
- (R)-2,3-Dihydroxy-3-methylpentanoate => (S)-3-Methyl-2-oxopentanoic acid. (R)-2,3-Dihydroxy-3-methylpentanoate <=> (S)-3-Methyl-2-oxopentanoic acid + H2O (R05070, EC 4.2.1.9). Catalysed by dihydroxy-acid dehydratase: ilvD.
- (S)-3-Methyl-2-oxopentanoic acid <=> L-Isoleucine. L-Isoleucine + 2-Oxoglutarate <=> (S)-3-Methyl-2-oxopentanoic acid + L-Glutamate (R02199, EC 2.6.1.42). Catalysed by branched-chain amino acid aminotransferase: RBH88_11480.
- N-Acetyl-L-glutamate 5-semialdehyde => N-Acetylornithine. N-Acetylornithine + 2-Oxoglutarate <=> N-Acetyl-L-glutamate 5-semialdehyde + L-Glutamate (R02283, EC 2.6.1.11). Catalysed by acetylornithine/N-succinyldiaminopimelate aminotransferase: RBH88_10950.
- L-Aspartate => 4-Phospho-L-aspartate. ATP + L-Aspartate <=> ADP + 4-Phospho-L-aspartate (R00480, EC 2.7.2.4). Catalysed by aspartate kinase: RBH88_10955.
- 4-Phospho-L-aspartate => L-Aspartate 4-semialdehyde. L-Aspartate 4-semialdehyde + Orthophosphate + NADP+ <=> 4-Phospho-L-aspartate + NADPH + H+ (R02291, EC 1.2.1.11). Catalysed by aspartate-semialdehyde dehydrogenase: RBH88_10975.
- Links 2-Oxoglutarate + L-Phenylalanine and L-Glutamate + Phenylpyruvate. L-Phenylalanine + 2-Oxoglutarate <=> Phenylpyruvate + L-Glutamate (R00694, EC 2.6.1.1). Catalysed by aspartate aminotransferase: RBH88_04455, RBH88_07840, RBH88_08740.
- Links 2-Oxoglutarate + L-Tyrosine and L-Glutamate + 3-(4-Hydroxyphenyl)pyruvate. L-Tyrosine + 2-Oxoglutarate <=> 3-(4-Hydroxyphenyl)pyruvate + L-Glutamate (R00734, EC 2.6.1.1). Catalysed by aspartate aminotransferase: RBH88_04455, RBH88_07840, RBH88_08740.
- 2-Oxoglutarate => Succinyl-CoA. 2 Reduced ferredoxin + Succinyl-CoA + CO2 + 2 H+ <=> 2 Oxidized ferredoxin + 2-Oxoglutarate + CoA (R01197, EC 1.2.7.11, 1.2.7.3). Catalysed by 2-oxoglutarate/2-oxoacid ferredoxin oxidoreductase subunit alpha: RBH88_02600, vorB, RBH88_06170, RBH88_07870; 2-oxoglutarate/2-oxoacid ferredoxin oxidoreductase subunit beta: RBH88_02605, RBH88_05065, RBH88_06165, RBH88_07865; 2-oxoglutarate ferredoxin oxidoreductase subunit delta: RBH88_05055, RBH88_06175, RBH88_07845; 2-oxoglutarate ferredoxin oxidoreductase subunit gamma: RBH88_05070, RBH88_06160, RBH88_07860.
- 2-Oxoglutarate => Succinyl-CoA. 2-Oxoglutarate + CoA + NAD+ <=> Succinyl-CoA + CO2 + NADH + H+ (R08549, EC 1.2.1.105). Catalysed by dihydrolipoyl dehydrogenase: lpdA, RBH88_01685.
- 2-Oxoadipate => Glutaryl-CoA. 2-Oxoadipate + CoA + NAD+ <=> Glutaryl-CoA + CO2 + NADH + H+ (R01933, EC 1.2.1.-). Catalysed by dihydrolipoyl dehydrogenase: lpdA, RBH88_01685.
- 2-Oxoadipate <=> L-2-Aminoadipate. L-2-Aminoadipate + 2-Oxoglutarate <=> 2-Oxoadipate + L-Glutamate (R01939, EC 2.6.1.39). Catalysed by 2-aminoadipate transaminase: RBH88_08235, RBH88_08765, RBH88_08770, RBH88_09745, RBH88_10510.
- 3-Methyl-2-oxobutanoic acid => 2-Methylpropanoyl-CoA. 3-Methyl-2-oxobutanoic acid + CoA + NAD+ <=> 2-Methylpropanoyl-CoA + CO2 + NADH + H+ (R01210, EC 1.2.1.25). Catalysed by dihydrolipoyl dehydrogenase: lpdA, RBH88_01685.
- 2-Oxobutanoate => Propanoyl-CoA. 2 Oxidized ferredoxin + 2-Oxobutanoate + CoA <=> 2 Reduced ferredoxin + Propanoyl-CoA + CO2 + 2 H+ (R01199, EC 1.2.7.1). Catalysed by pyruvate ferredoxin oxidoreductase alpha subunit: porA; pyruvate ferredoxin oxidoreductase beta subunit: RBH88_08205; pyruvate ferredoxin oxidoreductase delta subunit: RBH88_08215; pyruvate ferredoxin oxidoreductase gamma subunit: RBH88_08220.
- 2-Oxobutanoate <=> (S)-2-Aminobutanoate. (S)-2-Aminobutanoate + 2-Oxoglutarate <=> 2-Oxobutanoate + L-Glutamate (R10991, EC 2.6.1.42). Catalysed by branched-chain amino acid aminotransferase: RBH88_11480.
- (S)-3-Methyl-2-oxopentanoic acid => (S)-2-Methylbutanoyl-CoA. (S)-3-Methyl-2-oxopentanoic acid + CoA + NAD+ <=> (S)-2-Methylbutanoyl-CoA + CO2 + NADH + H+ (R03171, EC 1.2.1.25). Catalysed by dihydrolipoyl dehydrogenase: lpdA, RBH88_01685.
- Oxaloacetate <=> L-Aspartate. L-Aspartate + 2-Oxoglutarate <=> Oxaloacetate + L-Glutamate (R00355, EC 2.6.1.1). Catalysed by aspartate aminotransferase: RBH88_04455, RBH88_07840, RBH88_08740.
- alpha-Isopropylmalate => (2R,3S)-3-Isopropylmalate. (2R,3S)-3-Isopropylmalate <=> alpha-Isopropylmalate (R10170, EC 4.2.1.33). Catalysed by 3-isopropylmalate/(R)-2-methylmalate dehydratase large subunit: RBH88_00805, RBH88_10380; 3-isopropylmalate/(R)-2-methylmalate dehydratase small subunit: RBH88_10385.
- (2R,3S)-3-Isopropylmalate => 4-Methyl-2-oxopentanoate. (2R,3S)-3-Isopropylmalate + NAD+ <=> 4-Methyl-2-oxopentanoate + CO2 + NADH + H+ (R10052, EC 1.1.1.85). Catalysed by 3-isopropylmalate dehydrogenase: RBH88_10390.
- 4-Methyl-2-oxopentanoate <=> L-Leucine. L-Leucine + 2-Oxoglutarate <=> 4-Methyl-2-oxopentanoate + L-Glutamate (R01090, EC 2.6.1.42). Catalysed by branched-chain amino acid aminotransferase: RBH88_11480.
- 4-Methyl-2-oxopentanoate => 3-Methylbutanoyl-CoA. 4-Methyl-2-oxopentanoate + CoA + NAD+ <=> 3-Methylbutanoyl-CoA + CO2 + NADH + H+ (R01651, EC 1.2.1.25). Catalysed by dihydrolipoyl dehydrogenase: lpdA, RBH88_01685.
- L-Alanine <=> Pyruvate. L-Alanine + Glyoxylate <=> Pyruvate + Glycine (R00369, EC 2.6.1.-). Catalysed by 2-aminoadipate transaminase: RBH88_08235, RBH88_08765, RBH88_08770, RBH88_09745, RBH88_10510.
- 2-(2'-Methylthio)ethylmalic acid <=> 3-(2'-Methylthio)ethylmalic acid (R08620, EC 4.2.1.170). Catalysed by 3-isopropylmalate/(R)-2-methylmalate dehydratase large subunit: RBH88_00805, RBH88_10380.
- Links 2-Oxo-5-methylthiopentanoic acid and Homomethionine. 2-Oxo-5-methylthiopentanoic acid + L-Amino acid <=> Homomethionine + 2-Oxo acid (R08622, EC 2.6.1.-). Catalysed by branched-chain amino acid aminotransferase: RBH88_11480.
- 2-(3'-Methylthio)propylmalic acid <=> 3-(3'-Methylthio)propylmalic acid (R08624, EC 4.2.1.170). Catalysed by 3-isopropylmalate/(R)-2-methylmalate dehydratase large subunit: RBH88_00805, RBH88_10380.
- Links 2-Oxo-6-methylthiohexanoic acid and Dihomomethionine. 2-Oxo-6-methylthiohexanoic acid + L-Amino acid <=> Dihomomethionine + 2-Oxo acid (R08626, EC 2.6.1.-). Catalysed by branched-chain amino acid aminotransferase: RBH88_11480.
- 2-(4'-Methylthio)butylmalic acid <=> 3-(4'-Methylthio)butylmalic acid (R08628, EC 4.2.1.170). Catalysed by 3-isopropylmalate/(R)-2-methylmalate dehydratase large subunit: RBH88_00805, RBH88_10380.
- 2-(5'-Methylthio)pentylmalic acid <=> 3-(5'-Methylthio)pentylmalic acid (R08634, EC 4.2.1.170). Catalysed by 3-isopropylmalate/(R)-2-methylmalate dehydratase large subunit: RBH88_00805, RBH88_10380.
- 2-(6'-Methylthio)hexylmalic acid <=> 3-(6'-Methylthio)hexylmalic acid (R08641, EC 4.2.1.170). Catalysed by 3-isopropylmalate/(R)-2-methylmalate dehydratase large subunit: RBH88_00805, RBH88_10380.
- 2-(7'-Methylthio)heptylmalic acid <=> 3-(7'-Methylthio)heptylmalic acid (R08645, EC 4.2.1.170). Catalysed by 3-isopropylmalate/(R)-2-methylmalate dehydratase large subunit: RBH88_00805, RBH88_10380.

Modules complete in this genome:
- Leucine biosynthesis, 2-oxoisovalerate => 2-oxoisocaproate (M00432)
- Pyruvate oxidation, pyruvate => acetyl-CoA (M00307)

Related pathways:
- Citrate cycle (TCA cycle); Arginine biosynthesis; Alanine, aspartate and glutamate metabolism; Glycine, serine and threonine metabolism; Cysteine and methionine metabolism; Valine, leucine and isoleucine biosynthesis; Lysine biosynthesis; Lysine degradation; Pyruvate metabolism; Propanoate metabolism; Methane metabolism
